Cardiolipin Biosynthesis CL(18:4(6Z,9Z,12Z,15Z)/16:0/20:3(11Z,14Z,17Z)/20:4(5Z,8Z,11Z,14Z)) (SMP0659700)

Organism: Rattus norvegicus
Category: Metabolite Pathway / Metabolic

Summary
Cardiolipin (CL) is an important component of the inner mitochondrial membrane where it constitutes about 20% of the total lipid composition. It is essential for the optimal function of numerous enzymes that are involved in mitochondrial energy metabolism (Wikipedia). Cardiolipin biosynthesis occurs mainly in the mitochondria, but there also exists an alternative synthesis route for CDP-diacylglycerol that takes place in the endoplasmic reticulum. This second route may supplement this pathway. All membrane-localized enzymes are coloured dark green in the image. First, dihydroxyacetone phosphate (or glycerone phosphate) from glycolysis is used by the cytosolic enzyme glycerol-3-phosphate dehydrogenase [NAD(+)] to synthesize sn-glycerol 3-phosphate. Second, the mitochondrial outer membrane enzyme glycerol-3-phosphate acyltransferase esterifies an acyl-group to the sn-1 position of sn-glycerol 3-phosphate to form 1-acyl-sn-glycerol 3-phosphate (lysophosphatidic acid or LPA). Third, the enzyme 1-acyl-sn-glycerol-3-phosphate acyltransferase converts LPA into phosphatidic acid (PA or 1,2-diacyl-sn-glycerol 3-phosphate) by esterifying an acyl-group to the sn-2 position of the glycerol backbone. PA is then transferred to the inner mitochondrial membrane to continue cardiolipin synthesis. Fourth, magnesium-dependent phosphatidate cytidylyltransferase catalyzes the conversion of PA into CDP-diacylglycerol. Fifth, CDP-diacylglycerol--glycerol-3-phosphate 3-phosphatidyltransferase synthesizes phosphatidylglycerophosphate (PGP). Sixth, phosphatidylglycerophosphatase and protein-tyrosine phosphatase dephosphorylates PGP to form phosphatidylglycerol (PG). Last, cardiolipin synthase catalyzes the synthesis of cardiolipin by transferring a phosphatidyl group from a second CDP-diacylglycerol to PG. It requires a divalent metal cation cofactor.

References
PMID 15057822, PMID 22673903, PMID 15489334, PMID 15632090